One subsystem of 31800 (SBRG/Pseudomonas_putida_GEMs), a genome-scale metabolic model of an organism or community that the file does not name: 7 reactions and 11 genes.
The model file names no subsystems; reactions are grouped by the subsystem or pathway that their identifiers have in BiGG, VMH, KEGG or MetaCyc, so a group may be only a fragment of its pathway.

- Isocitrate → Glyoxylate + Succinate in the cytosol. Isocitrate lyase (EC 4.1.3.1), encoded by 12633_03718.
- Acetyl-CoA + Glyoxylate + H2O → CoA + H+ + L-Malate in the cytosol. malate synthase (EC 4.1.3.2), encoded by PP_0356 or 31800_02316. MetaNetX MNXR101348.
- L-Malate + NADP+ → CO2 + NADPH + Pyruvate in the cytosol. malic enzyme NADP (EC 1.1.1.40), encoded by PP_5085.
- H2O + Diphosphate → H+ + 2 Phosphate in the cytosol. inorganic diphosphatase (EC 3.6.1.1), encoded by PP_1620 or PP_5216 or 12633_00618 or 12633_01467. MetaNetX MNXR95395.
- H2O + Inorganic triphosphate → H+ + Phosphate + Diphosphate in the cytosol. inorganic triphosphatase (EC 3.6.1.1), encoded by PP_5216.
- CO2 + H2O + Phosphoenolpyruvate → H+ + Oxaloacetate + Phosphate in the cytosol. phosphoenolpyruvate carboxylase (EC 4.1.1.31), encoded by PP_1505. MetaNetX MNXR99645.
- ATP + Oxaloacetate → ADP + CO2 + Phosphoenolpyruvate in the cytosol. phosphoenolpyruvate carboxykinase (EC 4.1.1.49), encoded by PP_0253 or 31800_04953.

Subsystem: Anaplerotic Reactions